Reactions with no subsystem in an organism or community that the file does not name
Subsystem of 1496.5999.PATRIC.KEGGprot.bhi (csbl/cdifficile_diet_interactions), a genome-scale metabolic model of an organism or community that the file does not name. It holds 107 reactions and 180 genes.
The model names genes by KEGG entries, such as oho:Oweho_1258. These are probably homologs, not this organism's own genes.

reaction | equation | compartment | EC | gene rule | PMID
3'(2'),5'-BISPHOSPHATE-NUCLEOTIDASE-RXN | Adenosine 3-5-bisphosphate + H2O -> AMP + Phosphate | cytosol | 3.1.3.7 | oho:Oweho_1258 or pdf:CD630DERM_13110 or kst:KSMBR1_2007 or txy:Thexy_1257 or dal:Dalk_2742 | -
Pled | 2 GTP <-> cdiGMP + 2 PPi + 2 H+ | cytosol | 2.7.7.65 | mls:MSLAZ_1145 or ahs:AHALO_2094 or kst:KSMBR1_1896 or taf:THA_710 or afl:Aflv_1936 or gpa:GPA_18190 or ddf:DEFDS_0740 or cpaf:C6V80_04745 or jal:BZG29_19220 or tjr:TherJR_1765 or hebr:AEBR_0662 or aar:Acear_0873 or ptn:PTRA_a3180 or pcar:PC2016_2763 or sul:SYO3AOP1_1477 or mpy:Mpsy_3013 or emt:CPZ25_011810 or wen:wHa_01880 or nap:C3L23_00405 or ome:OLMES_3581 or csq:CSCA_1944 or mbu:Mbur_2108 or cthd:CDO33_10005 or clj:CLJU_c28290 or arb:A9P82_06070 or pdc:CDIF630_00650 or gtl:EP073_00665 or mzi:HWN40_06070 or aell:AELL_1564 or dei:C4375_17490 or mgm:Mmc1_2943 or marn:LN42_03890 or pht:BLM14_10260 or brn:D1F64_13535 or mev:Metev_1159 or mpz:Marpi_0688 or mpli:E1742_00420 or acp:A2cp1_2397 or mfz:AOB57_012800 or orm:HTY61_05640 or mmaz:MmTuc01_3093 or nap:C3L23_05350 or pseg:D3H65_14115 or ful:C4N20_05215 or mbu:Mbur_1899 | -
Phosphodiesterase (Misleading) | H2O + cdiGMP <-> 5'-Phosphoguanylyl(3'->5')guanosine + H+ | cytosol | 3.1.4.52 | pzu:PHZ_c0552 or ksc:CD178_02739 or vas:GT360_09370 or esc:Entcl_0775 or cko:CKO_00437 or enr:H650_10540 or kna:B0W47_00965 | -
NADH:(quinone-acceptor) oxidoreductase | Vitamin K + NADH + H+ <-> Reduced Vitamin K + NAD | cytosol | 1.6.5.2 | mhi:Mhar_2273 or cdf:CD630_08100 or rpj:N234_36945 or cdc:CD196_1330 or bbp:BBPR_1114 or dto:TOL2_C35980 or dat:HRM2_16600 or dwd:DSCW_49790 | -
N-Acetylmuramoyl-Ala amidohydrolase | N-Acetylmuramoyl-Ala + H2O <-> N-Acetyl-D-muramoate + L-Alanine | cytosol | 3.5.1.28 | micg:GJV80_20440 or pdc:CDIF630_02416 or pdc:CDIF630_03024 or carg:RSJ17_10895 or cdc:CD196_1488 or ctyk:CTK_C04630 or cbk:CLL_A3205 or bacq:DOE78_23035 or cdrk:B9W14_18950 or cdc:CD196_2625 or cdf:CD630_01060 or cdf:CD630_18980 or aur:HMPREF9243_1865 or csq:CSCA_5254 or ctyk:CTK_C04620 or cno:NT01CX_2157 or cpo:COPRO5265_1143 or aqt:FN924_06715 or eat:EAT1b_2208 or roc:HF520_02550 or cdc:CD196_0734 or pdc:CDIF630_03047 or bacy:QF06_16205 or pih:UB51_12305 or phx:KGNDJEFE_00736 or ddr:Deide_2p01850 or cdf:CD630_35630 or cdf:CD630_27840 or hmo:HM1_2867 or meku:HUW50_01510 or cbol:CGC65_22710 | -
Protein biosynthesis | 0.5 L-Isoleucine + 0.5 L-Leucine + 0.5 L-Valine + 0.5 L-Alanine + 0.25 L-Arginine + 0.5 L-Asparagine + 0.5 L-Aspartate + 0.05 L-Cysteine + 0.25 L-Glutamine + 0.5 L-Glutamate + 0.5 Glycine + 0.05 L-Histidine + 0.5 L-Lysine + 0.25 L-Methionine + 0.5 L-Phenylalanine + 0.25 L-Proline + 0.5 L-Serine + 0.5 L-Threonine + 0.05 L-Tryptophan + 0.25 L-Tyrosine + H2O + 20 ATP -> Protein biosynthesis + 20 ADP + 20 Phosphate | cytosol | - | - | -
Biomass Reaction | 0.4 Protein biosynthesis + 0.15 RNA transcription + 0.05 DNA replication + 0.05 Lipid + 0.2 Cell Wall polymer + 0.2 Cofactor Pool + 20 H2O + 20 ATP -> Biomass + 20 ADP + 20 Phosphate | cytosol | - | - | -
6-Phospho-Beta-D-Glucosyl-(1->4)-D-Glucose 6-Phosphoglucohydrolase | cellobiose 6-phoshate + H2O <-> beta-D-Glucose + beta-D-Glucose 6-phosphate | cytosol | 3.2.1.86 | cdf:CD630_30960 or pdc:CDIF630_03362 or cdf:CD630_31150 or cdf:CD630_08180 or cdc:CD196_2927 or cdf:CD630_03890 or cdf:CD630_28820 or cdf:CD630_30950 or cdf:CD630_31240 | -
Sterol Nadph Oxygen Oxidoreductase 14 Methyl Cleaving | 2 Obtusifoliol + 2 NADPH + 3 O2 -> 2 delta8,14 -Sterol + 2 H2O + 2 NADP + 2 Formate + 4 H+ | cytosol | - | mmob:F6R98_20975 | -
Lanosterol Nadph Oxygen Oxidoreductase 14 Methyl Cleaving | 2 Lanosterol + 2 NADPH + 3 O2 -> 2 4,4-Dimethyl-5alpha-cholesta-8,14,24-trien-3beta-ol + 2 H2O + 2 NADP + 2 Formate + 4 H+ | cytosol | - | mmob:F6R98_20975 | -
4-(phosphonooxy)threonine:NAD oxidoreductase | NAD + 4-(Phosphonooxy)-threonine -> NADH + CO2 + 3-Amino-2-oxopropyl phosphate | cytosol | 1.1.1.262 | rhj:HZY79_12550 | -
2-Propyn-1-al:NAD+ oxidoreductase | 2-Propyn-1-al + H2O + NAD <-> Propynoate + NADH + 2 H+ | cytosol | 1.2.1.3 | cdf:CD630_22060 | -
Hydrogen Sulfide Nadp Oxidoreductase | 3 H2O + NADP + H2S <-> Sulfite + NADPH + 5 H+ | cytosol | - | cdf:CD630_22330 or cdf:CD630_22320 or cdf:CD630_22310 or tsh:Tsac_1655 | -
O3-Acetyl-L-serine acetate-lyase (adding hydrogen sulfide) | H2S2O3 + O-Acetyl-L-serine + trdrd <-> trdox + Acetate + H+ + Sulfite + L-Cysteine | cytosol | 2.5.1.47, 2.5.1.49 | pfla:Pflav_073950 or cdf:CD630_16650 or cdf:CD630_15940 or cdf:CD630_18250 | -
Citrate Oxaloacetate-Lyase (Forming Acetate From The Pro-S Carboxymethyl Group Of Citrate) | Citrate <-> Acetate + Oxaloacetate | cytosol | 4.1.3.6 | rhb:NY08_5174 | -
thiazole phosphate synthesis | ATP + L-Tyrosine + L-Cysteine + 1-deoxy-D-xylulose5-phosphate -> 4-Hydroxy-benzylalcohol + H2O + CO2 + PPi + AMP + L-Alanine + 2 H+ + 4-Methyl-5--2-phosphoethyl-thiazole | cytosol | - | - | -
4-hydroxy-benzyl-alcohol dehydrogenase | 4-Hydroxy-benzylalcohol + NAD <-> p-Hydroxybenzaldehyde + NADH + H+ | cytosol | - | - | -
CTP:tRNA cytidylyltransferase | tRNA with a 3' cytidine + CTP <-> tRNA with a 3' CC + PPi + H+ | cytosol | 2.7.7.72 | taci:TDSAC_1224 or carg:RSJ17_11065 or cdf:CD630_24660 | -
ATP:tRNA adenylyltransferase | tRNA with a 3' CC + ATP <-> tRNA with a 3' CCA end + PPi + H+ | cytosol | 2.7.7.72 | taci:TDSAC_1224 or carg:RSJ17_11065 or cdf:CD630_24660 | -
Cyanoglycoside glucohydrolase | Cyanoglycoside + H2O <-> Cyanohydrin + D-Glucose | cytosol | 3.2.1.21 | noa:BKM31_32915 or now:GBF35_11770 | -
2-oxoglutarate synthase | CO2 + H+ + Succinyl-CoA + Reducedferredoxin <-> CoA + 2-Oxoglutarate + Oxidizedferredoxin | cytosol | 1.2.7.3 | pdc:CDIF630_02671 or cdf:CD630_21970 or pdc:CDIF630_02672 or cdf:CD630_01150 or cdf:CD630_01160 or pfu:PF1771 or cdf:CD630_01170 or pdc:CDIF630_02670 or pdc:CDIF630_02431 or cdf:CD630_21991 or cdf:CD630_01180 or pdc:CDIF630_02669 or cdf:CD630_21980 | -
dTDPglucose 4-epimerase | dTDPglucose <-> dTDP-galactose | cytosol | 5.1.3.2 | cdc:CD196_2555 | -
ATP:adenylylsulfate 3'-phosphotransferase | ATP + Adenylylselenate <-> 3'-Phosphoadenylylselenate + ADP + H+ | cytosol | 2.7.1.25 | cace:CACET_c13400 or azz:DEW08_13305 or age:AA314_06455 or siw:GH266_22410 or dvn:HQ394_03370 | -
Se-Adenosylselenohomocysteine hydrolase | Se-Adenosylselenohomocysteine + H2O <-> Selenohomocysteine + Adenosine | cytosol | 3.3.1.1 | prg:RB151_009590 | -
Monocarboxylic acid amide amidohydrolase | Monocarboxylic acid amide + H2O <-> NH3 + Carboxylic acid | cytosol | 3.5.1.4 | fbt:D770_25305 or vei:Veis_0353 or lagg:B0E33_10030 | -
Fructokinase | ATP + D-Fructose <-> ADP + H+ + D-fructose-6-phosphate | cytosol | 2.7.1.1, 2.7.1.4 | cdf:CD630_18060 | -
precorrin-6Y C5,15-methyltransferase (decarboxylating) | Cobalt-precorrin 6B + 2 S-Adenosyl-L-methionine <-> Cobalt-precorrin 8 + CO2 + 2 S-Adenosyl-homocysteine + H+ | cytosol | 2.1.1.132 | cdf:CD630_34280 or cdf:CD630_34270 or mfs:MFS40622_0928 | -
Dihydrolipoamide Dehydrogenase | Dihydrolipoamide + NAD <-> NADH + H+ + Lipoamide | cytosol | 1.8.1.4 | cdc:CD196_0040 or cdf:CD630_07230 | -
PYRUVATEDECARB-RXN | Lipoamide + Pyruvate + H+ -> S-Acetyldihydrolipoamide + CO2 | cytosol | 1.2.4.1 | lgo:JCM16774_1759 or lhf:JCM16775_0837 | -
3-Methyl-2-Oxobutanoate:Lipoamide Oxidoreductase(Decarboxylating And Acceptor-2-Methylpropanoylating) | H+ + 3-Methyl-2-oxobutanoate + Lipoamide -> S-(2-Methylpropionyl)-dihydrolipoamide + CO2 | cytosol | 1.2.4.4 | vbs:EGM51_15505 | -
2-oxoisovalerate dehydrogenase, putative / 3-methyl-2-oxobutanoate dehydrogenase, putative / branched-chain alpha-keto acid dehydrogenase E1 alpha subunit, putative | 2-Oxo-3-methylvalerate + H+ + Lipoamide <-> S-(2-Methylbutanoyl)-dihydrolipoamide + CO2 | cytosol | 1.2.4.4 | vbs:EGM51_15505 | -
UDP-glucose:ditrans,octacis-undecaprenyl-phosphate glucose phosphotransferase | (2Z,6Z,10Z,14Z,18Z,22Z,26Z,30Z,34E,38E)-3,7,11,15,19,23,27,31,35,39,43-undecamethyltetratetraconta-2,6,10,14,18,22,26,30,34,38,42-undecaen-1-yl phosphate + UDP-glucose <-> alpha-D-Glucopyranosyl-diphospho-ditrans,octacis-undecaprenol + UMP | cytosol | 2.7.8.31 | pbor:BSF38_00473 | -
rxn03282 | 5beta-Cholestane-3alpha,7alpha,26-triol + NAD <-> NADH + H+ + 3alpha,7alpha-Dihydroxy-5beta-cholestan-26-al | cytosol | 1.1.1.1 | phy:AJ81_06075 or toc:Toce_0214 | -
3alpha,7alpha-Dihydroxy-5beta-cholestan-26-al:NAD+ oxidoreductase | 3alpha,7alpha-Dihydroxy-5beta-cholestan-26-al + H2O + NAD <-> 3alpha,7alpha-Dihydroxy-5beta-cholestanate + NADH + 2 H+ | cytosol | 1.2.1.3 | cdf:CD630_22060 | -
[enzyme]-S-sulfanylcysteine:tRNA-uridine sulfurtransferase(ATP-hydrolysing) | tRNA uridine + C15812 + ATP <-> tRNA containing s2U + C15811 + PPi + AMP | cytosol | 2.8.1.4 | pdc:CDIF630_01434 or rxy:Rxyl_1354 | -
tRNA-guanine:queuine tRNA-ribosyltransferase | Base Q + tRNA guanine <-> tRNA queuine + Guanine | cytosol | 2.4.2.29 | cdf:CD630_28020 or psf:PSE_3210 | -
(5-L-Glutamyl)-Peptide:Se-Methylselenocysteine 5-Glutamyltransferase | Se-Methylselenocysteine + (5-L-Glutamyl)-peptide <-> 5-L-Glutamyl-Se-methylselenocysteine + Peptide | cytosol | 2.3.2.2 | cdf:CD630_15340 | -
gamma-glutamyltranspeptidase family protein | Leukotriene C4 + H2O <-> LTD4 + 2-Aminoglutaric acid | cytosol | 2.3.2.2 | cdf:CD630_15340 | -
Gamma Glutamyl Beta Aminopropiononitrile Amidohydrolase | 2-Aminoglutaric acid + H+ + L-3-Cyanoalanine -> gamma-Glutamyl-3-aminopropiononitrile + H2O + CO2 | cytosol | - | cdf:CD630_15340 | -
Nicotinate Nucleotide Pyrophosphate Phosphoribosyltransferase Carboxylating | 3 Quinolinate + H+ + 5 PRPP -> 6 PPi + 13 CO + 3 Nicotinate ribonucleotide | cytosol | - | pdc:CDIF630_02610 | -
acetyl-CoA:corrinoid protein O-acetyltransferase | Acetyl-CoA + 2 H+ + Corrinoid <-> CoA + CO + Methylcorrinoid | cytosol | 2.3.1.169 | cdf:CD630_07280 | -
ATP:N-acetyl-D-glucosamine 1-phosphotransferase | ATP + N-Acetyl-beta-D-glucosamine <-> 2-acetamido-2-deoxy-1-O-phosphonato-alpha-D-glucopyranose + ADP + H+ | cytosol | 2.7.1.162 | mro:MROS_1678 or rtr:RTCIAT899_CH00165 | -
Udp Glucose Nad 6 Oxidoreductase | H2O + NAD + UDP-glucose -> UDPglucuronate + NADH + 4 H+ | cytosol | - | cdf:CD630_27710 | -
(S)-2-Aceto-2-hydroxybutanoate pyruvate-lyase (carboxylating) | 2-Hydroxyethyl-ThPP + 2-Oxobutyrate <-> TPP + 2-Aceto-2-hydroxybutanoate | cytosol | 2.2.1.6 | cdf:CD630_15660 | -
2-Acetolactate pyruvate-lyase (carboxylating) | Pyruvate + 2-Hydroxyethyl-ThPP <-> TPP + ALCTT | cytosol | 2.2.1.6 | cdf:CD630_15660 | -
UDP-N-acetyl-D-glucosamine:protein-O-beta-N-acetyl-D-glucosaminyl transferase | [Protein]-L-serine + UDP-N-acetylglucosamine <-> [Protein]-3-O-(N-acetyl-D-glucosaminyl)-L-serine + UDP | cytosol | 2.4.1.255 | aba:Acid345_4728 | -
Aconitate Hydratase, Glyoxysome | Citrate <-> Isocitrate | cytosol | 4.2.1.3 | cdf:CD630_08330 | -
Methanol Hydrogen Peroxide Oxidoreductase | Methanol + H2O2 -> Formaldehyde + 2 H2O | cytosol | 1.11.1.21, 1.11.1.6, 1.11.1.7 | rsa:RSal33209_0845 | -
Cytochrome C Oxidase | 4 Cytochrome c2+ + O2 + 4 H+ <-> 4 Cytochrome c3+ + 2 H2O | cytosol | 1.7.2.1, 1.9.3.1 | hhy:Halhy_4875 | -
Histidinol dehydrogenase | H2O + 2 NAD + L-Histidinol <-> 2 NADH + 3 H+ + L-Histidine | cytosol | 1.1.1.23 | cdf:CD630_15820 | -
Diphthine:ammonia ligase (ADP-forming) | Diphthine + ATP + NH3 <-> Diphthamide + ADP + Phosphate + H+ | cytosol | 6.3.1.14, 6.3.2.22 | pdc:CDIF630_01578 | -
Atp:L-Selenomethione S-Adenosyltransferase | H2O + ATP + Selenomethionine <-> Se-Adenosylselenomethionine + Phosphate + PPi + H+ | cytosol | 2.5.1.6 | cdf:CD630_01300 | -
Purine-Nucleoside:Phosphate Ribosyltransferase | Purine + Ribose 1-phosphate -> Nebularine + Phosphate | cytosol | 2.4.2.1 | ols:Olsu_1422 or cdc:CD196_1084 | -
palmitoyl-UDP-glucosyltransferase (monoglucosyl) | 1,2-Diacyl-sn-glycerol dihexadecanoyl + UDP-glucose <-> Monoglucosyl-1,2 dipalmitoylglycerol + UDP | cytosol | - | - | -
palmitoyl-UDP-glucosyltransferase (diglucosyl) | UDP-glucose + Monoglucosyl-1,2 dipalmitoylglycerol <-> Diglucosyl-1,2 dipalmitoylglycerol + UDP | cytosol | - | - | -
Lipid composition | 0.005 Phosphatidylglycerophosphate ditetradecanoyl + 0.005 Phosphatidylglycerophosphate dihexadecanoyl + 0.005 Phosphatidylglycerol dioctadecanoyl + 0.005 Diglucosyl-1,2 dipalmitoylglycerol + 0.005 Diglucosyl-1,2 dimyristoylglycerol + 0.005 Monoglucosyl-1,2 dipalmitoylglycerol + 0.005 Monoglucosyl-1,2 dimyristoylglycerol -> Lipid | cytosol | - | - | -
CDP-Diacylglycerol pyrophostatase (n-C14:0) | CDP-1,2-ditetradecanoylglycerol + H2O <-> 1,2-ditetradecanoyl-sn-glycerol 3-phosphate + CMP + H+ | cytosol | 3.6.1.26 | - | -
Phospholipase A1 (phosphatidate, n-C14:0) (periplasm) | H2O + 1,2-ditetradecanoyl-sn-glycerol 3-phosphate <-> H+ + Myristic acid + 2-tetradecanoyl-sn-glycerol 3-phosphate | cytosol | 3.1.1.32 | - | -
Lysophospholipase L2 (2-acylglycerophosphotidate, n-C14:0) | 2-tetradecanoyl-sn-glycerol 3-phosphate + H2O <-> Myristic acid + 2 H+ + Glycerol-3-phosphate | cytosol | 3.1.1.5 | - | -
Phosphatidylglycerol synthase (n-C14:0) | CDP-1,2-ditetradecanoylglycerol + Glycerol-3-phosphate <-> Phosphatidylglycerophosphate ditetradecanoyl + CMP | cytosol | 2.7.8.5 | - | -
Lysophospholipase L1 (2-acylglycerophosphotidate, n-C18:0) (periplasm) | H2O + 1-octadecanoyl-sn-glycerol 3-phosphate <-> H+ + Glycerol-3-phosphate + ocdca | cytosol | 3.1.1.5 | - | -
Lysophospholipase L2 (2-acylglycerophosphotidate, n-C16:0) | H2O + 2-hexadecanoyl-sn-glycerol 3-phosphate <-> 2 H+ + Glycerol-3-phosphate + Palmitate | cytosol | 3.1.1.5 | - | -
Phosphatidylglycerol synthase (n-C16:0) | Glycerol-3-phosphate + CDP-1,2-dihexadecanoylglycerol <-> Phosphatidylglycerophosphate dihexadecanoyl + CMP | cytosol | 2.7.8.5 | - | -
Phospholipase A1 (phosphatidate, n-C16:0) (periplasm) | 1,2-dihexadecanoyl-sn-glycerol 3-phosphate + H2O <-> 2-hexadecanoyl-sn-glycerol 3-phosphate + H+ + Palmitate | cytosol | 3.1.1.32 | - | -
Phospholipase A2 (phosphatidate, n-C18:0) (periplasm) | 1,2-dioctadecanoyl-sn-glycerol 3-phosphate + H2O <-> 1-octadecanoyl-sn-glycerol 3-phosphate + 2 H+ + ocdca | cytosol | 3.1.1.4 | - | -
diacylglycerol kinase (n-C14:0) | ATP + 1,2-Diacyl-sn-glycerol ditetradecanoyl <-> ADP + 1,2-ditetradecanoyl-sn-glycerol 3-phosphate | cytosol | 2.7.1.107 | - | -
Peptidoglycan synthesis | Undecaprenyl-diphospho-N-acetylmuramoyl-(N-acetylglucosamine)-L-alanyl-gamma-D-glutamyl-L-lysyl-D-alanyl-D-alanine + Undecaprenyl-diphospho-N-acetylmuramoyl--N-acetylglucosamine-L-ala-D-glu-meso-2-6-diaminopimeloyl-D-ala-D-ala + 4 ATP + H2O -> generic peptidoglycan (mass) + Bactoprenyl diphosphate + 0.5 D-Alanine + 4 ADP + 4 Phosphate | cytosol | - | - | -
Gram positive cell wall biosynthesis | 0.05 Teichoic acid + 1.5 generic peptidoglycan (mass) -> Cell Wall polymer | cytosol | - | - | -
Deoxycytidine kinase | ATP + Deoxycytidine -> H+ + dCMP + dGDP | cytosol | 2.7.1.74 | - | -
Teichoic acid biosynthesis | N-Acetyl-beta-D-mannosaminyl-1,4-N-acetyl-D- glucosaminyldiphosphoundecaprenol + CDPglycerol -> Teichoic acid + CMP | cytosol | - | - | -
myristoyl-UDP-glucosyltransferase (monoglucosyl) | 1,2-Diacyl-sn-glycerol ditetradecanoyl + UDP-glucose <-> UDP + Monoglucosyl-1,2 dimyristoylglycerol | cytosol | - | - | -
myristoyl-UDP-glucosyltransferase (diglucosyl) | Monoglucosyl-1,2 dimyristoylglycerol + UDP-glucose <-> Diglucosyl-1,2 dimyristoylglycerol + UDP | cytosol | - | - | -
Sodium Pump | H2O [extracellular] + 3 Na+ [extracellular] + ATP [cytosol] + 2 K+ [extracellular] <-> 2 K+ [cytosol] + 3 Na+ [cytosol] + ADP [cytosol] + Phosphate [cytosol] + H+ [cytosol] | several | 3.6.3.9, 7.2.2.l | - | -
4-amino-2-methyl-5-phosphomethylpyrimidine synthetase | H2O + AIR -> 2 Formate + 4 H+ + 4-Amino-5-phosphomethyl-2-methylpyrimidine | cytosol | - | - | -
4-Hydroxybenzoate,Nad(P)H:Oxygen Oxidoreductase (1-Hydroxylating, Decarboxylating) | NADH-P-OR-NOP + O2 + 2 H+ + 4-Hydroxybenzoate <-> NAD(P)+ + H2O + CO2 + Quinol | cytosol | 1.14.13.64 | - | -
4-Aminobenzoate Hydroxylase | O2 + 2 H+ + ABEE + NADH-P-OR-NOP <-> p-Aminophenol + H2O + CO2 + NAD(P)+ | cytosol | 1.14.13.27 | - | -
CDP-Diacylglycerol pyrophostatase (n-C16:0) | CDP-1,2-dihexadecanoylglycerol + H2O <-> CMP + H+ + 1,2-dihexadecanoyl-sn-glycerol 3-phosphate | cytosol | 3.6.1.26 | - | -
diacylglycerol kinase (n-C16:0) | ATP + 1,2-Diacyl-sn-glycerol dihexadecanoyl <-> ADP + 1,2-dihexadecanoyl-sn-glycerol 3-phosphate | cytosol | 2.7.1.107 | - | -
RNA transcription | 0.5 CTP + 0.5 UTP + 2 ATP + 0.5 GTP + H2O -> RNA transcription + 2 ADP + 2 Phosphate + PPi | cytosol | - | - | -
alcohol dehydrogenase [NAD(P)+] | NADP + H+ + Fenchyl alcohol <-> NADPH + (R)-(+)-Citronellal | cytosol | 1.1.1.71 | - | -
Aldehyde Dehydrogenase [Nad(P)+] | (R)-(+)-Citronellal + H2O + NADP <-> NADPH + Decanoate | cytosol | 1.2.1.5 | - | -
DNA replication | dATP + 0.5 dCTP + TTP + 0.5 dGTP + 4 ATP + H2O -> DNA replication + 4 ADP + 4 Phosphate + PPi | cytosol | - | - | -
protoporphyrinogen oxidase (anaerobic) | 3 Fumarate + ProtoporphyrinogenIX <-> 3 Succinate + Protoporphyrin | cytosol | 1.3.3.4 | - | -
Protoporphyrinogen oxidase | 3 O2 + 6 H+ + ProtoporphyrinogenIX <-> 6 H2O + Protoporphyrin | cytosol | 1.3.3.4 | - | -
nitrite oxidase | O2 + 2 Nitrite -> 2 H+ + 2 Nitrate | cytosol | - | - | -
rxn41598_c | 40 H2O + 40 ATP + N2 + 12 Reduced-ferredoxins <-> 40 ADP + 40 Phosphate + 2 NH3 + 26 H+ + 3 H2 + 12 Oxidized-ferredoxins | cytosol | 1.18.6.2 | - | -
RXN-11289 | Isopentenyldiphosphate + DMAPP + H2 <-> neryl diphosphate + PPi + 4 H+ | cytosol | - | - | -
RXN-11280 | neryl diphosphate + 3 H+ <-> neryl cation + PPi | cytosol | - | - | -
RXN-11281 | neryl cation <-> alpha-terpinyl cation + H2 | cytosol | - | - | -
Phenylacetyl-CoA oxygenase/reductase | O2 + Phenylacetyl-CoA + H2 <-> 1,2-Dihydroxy-1,2-dihydrophenylacetyl-CoA | cytosol | - | - | -
1,2-Dihydroxy-1,2-dihydrophenylacetyl-CoA Hydratase/Isomerase/Ketothiolase complex | 1,2-Dihydroxy-1,2-dihydrophenylacetyl-CoA + 2 H2O + CoA <-> Acetyl-CoA + H+ + (3S)-3-Hydroxyadipyl-CoA + H2 | cytosol | - | - | -
Acetyl-Coa Carboxylase (Biotin-Dependent) | Acetyl-CoA + Carboxybiotin-carboxyl-carrier protein <-> Malonyl-CoA + Holo-[carboxylase] | cytosol | 6.4.1.2 | cdf:CD630_19360 or cdf:CD630_19370 | -
B-Ketoacyl Synthetase (Palmitate, N-C16:0) | 14 NADPH + Acetyl-CoA + 20 H+ + 7 Malonyl-CoA -> 6 H2O + 14 NADP + 8 CoA + 7 CO2 + Palmitate | cytosol | - | - | -
B-Ketoacyl Synthetase (Octadecanoate) | 16 NADPH + Acetyl-CoA + 23 H+ + 8 Malonyl-CoA -> 7 H2O + 16 NADP + 9 CoA + 8 CO2 + ocdca | cytosol | - | - | -
b-ketoacyl synthetase (n-C18:1) | 15 NADPH + Acetyl-CoA + 22 H+ + 8 Malonyl-CoA <-> octadecenoate + 7 H2O + 15 NADP + 9 CoA + 8 CO2 | cytosol | - | - | -
Fatty acid oxidation (octadecenoate) | 8 H2O + ATP + 8 NAD + 9 CoA + 7 FAD + octadecenoate <-> 8 NADH + PPi + AMP + 9 Acetyl-CoA + 9 H+ + 7 FADH2 | cytosol | - | - | -
b-ketoacyl synthetase (n-C14:0) | 12 NADPH + Acetyl-CoA + 17 H+ + 6 Malonyl-CoA -> 5 H2O + 12 NADP + 7 CoA + 6 CO2 + Myristic acid | cytosol | - | - | -
Cofactor Pool | 0.005 Mn2+ + 0.005 BIOT + 0.005 PAN + 0.005 Pyridoxol + 0.005 Folate + 0.005 Nicotinamide + 0.005 ABEE + 0.005 Riboflavin + 0.005 Thiamin + 0.005 Co2+ + 0.005 Mg + 0.005 Na+ + 0.005 Ca2+ + 0.005 Fe2+ + 0.005 K+ + 0.005 Cl- + 0.005 Acetyl-CoA + 0.0005 CoA + 0.0005 FAD + 0.005 NAD + 0.005 NADH + 0.005 NADP + 0.005 NADPH + 0.005 ATP + 0.005 ADP + 0.5 Phosphate + 0.005 PPi + 0.005 GTP + 0.005 GDP -> Cofactor Pool | cytosol | - | - | -
fatty acid synthase (n-C8:0), lumped reaction | 6 NADPH + Acetyl-CoA + 8 H+ + 3 Malonyl-CoA -> 2 H2O + 6 NADP + 4 CoA + 3 CO2 + octanoate | cytosol | - | - | -
fatty acid synthase (n-C10:0) | 2 NADPH + 3 H+ + Malonyl-CoA + octanoate -> H2O + 2 NADP + CoA + CO2 + Decanoate | cytosol | - | - | -
Fatty acid oxidation (double bond on odd num. carbon), peroxisomal | 8 H2O + 8 NAD + 7 O2 + 8 CoA + Octadecenoyl-CoA <-> 8 NADH + 9 Acetyl-CoA + 7 H2O2 + 9 H+ | cytosol | - | - | -
FA_Synth | H2O + 7 ATP + 14 NADPH + 8 Acetyl-CoA + 6 H+ -> 14 NADP + 7 ADP + 7 Phosphate + 8 CoA + Palmitate | cytosol | - | - | -
fatty-acid--CoA ligase (octadecenoate) | ATP + CoA + octadecenoate <-> Octadecenoyl-CoA + PPi + AMP | cytosol | - | - | -
biotin carboxylase | ATP + H2CO3 + Holo-[carboxylase] <-> Carboxybiotin-carboxyl-carrier protein + ADP + Phosphate + H+ | cytosol | 6.3.4.14 | cdf:CD630_19380 | -
RXN-11287 | alpha-terpinyl cation <-> (-)-beta-Phellandrene + H+ | cytosol | - | - | -
cardiolipin hydrolase (periplasm, n-C18:0) | cardiolipin tetraoctadecanoyl + H2O <-> Phosphatidylglycerol dioctadecanoyl + 1,2-dioctadecanoyl-sn-glycerol 3-phosphate | cytosol | - | - | -
cardiolipin synthase (periplasmic, n-C18:0) | 2 Phosphatidylglycerol dioctadecanoyl <-> Glycerol + cardiolipin tetraoctadecanoyl | cytosol | - | - | -

Genes: oho:Oweho_1258, pdf:CD630DERM_13110, kst:KSMBR1_2007, txy:Thexy_1257, dal:Dalk_2742, mls:MSLAZ_1145, ahs:AHALO_2094, kst:KSMBR1_1896, taf:THA_710, afl:Aflv_1936, gpa:GPA_18190, ddf:DEFDS_0740, cpaf:C6V80_04745, jal:BZG29_19220, tjr:TherJR_1765, hebr:AEBR_0662, aar:Acear_0873, ptn:PTRA_a3180, pcar:PC2016_2763, sul:SYO3AOP1_1477, mpy:Mpsy_3013, emt:CPZ25_011810, wen:wHa_01880, nap:C3L23_00405, ome:OLMES_3581, csq:CSCA_1944, mbu:Mbur_2108, cthd:CDO33_10005, clj:CLJU_c28290, arb:A9P82_06070, pdc:CDIF630_00650, gtl:EP073_00665, mzi:HWN40_06070, aell:AELL_1564, dei:C4375_17490, mgm:Mmc1_2943, marn:LN42_03890, pht:BLM14_10260, brn:D1F64_13535, mev:Metev_1159, mpz:Marpi_0688, mpli:E1742_00420, acp:A2cp1_2397, mfz:AOB57_012800, orm:HTY61_05640, mmaz:MmTuc01_3093, nap:C3L23_05350, pseg:D3H65_14115, ful:C4N20_05215, mbu:Mbur_1899, mhi:Mhar_2273, cdf:CD630_08100, rpj:N234_36945, cdc:CD196_1330, bbp:BBPR_1114, dto:TOL2_C35980, dat:HRM2_16600, dwd:DSCW_49790, micg:GJV80_20440, pdc:CDIF630_02416, pdc:CDIF630_03024, carg:RSJ17_10895, cdc:CD196_1488, ctyk:CTK_C04630, cbk:CLL_A3205, bacq:DOE78_23035, cdrk:B9W14_18950, cdc:CD196_2625, cdf:CD630_01060, cdf:CD630_18980, aur:HMPREF9243_1865, csq:CSCA_5254, ctyk:CTK_C04620, cno:NT01CX_2157, cpo:COPRO5265_1143, aqt:FN924_06715, eat:EAT1b_2208, roc:HF520_02550, cdc:CD196_0734, pdc:CDIF630_03047, bacy:QF06_16205, pih:UB51_12305, phx:KGNDJEFE_00736, ddr:Deide_2p01850, cdf:CD630_35630, cdf:CD630_27840, hmo:HM1_2867, meku:HUW50_01510, cbol:CGC65_22710, cdf:CD630_30960, pdc:CDIF630_03362, cdf:CD630_31150, cdf:CD630_08180, cdc:CD196_2927, cdf:CD630_03890, cdf:CD630_28820, cdf:CD630_30950, cdf:CD630_31240, mmob:F6R98_20975, rhj:HZY79_12550, cdf:CD630_22060, cdf:CD630_22330, cdf:CD630_22320, cdf:CD630_22310, tsh:Tsac_1655, pfla:Pflav_073950, cdf:CD630_16650, cdf:CD630_15940, cdf:CD630_18250, taci:TDSAC_1224, carg:RSJ17_11065, cdf:CD630_24660, lgo:JCM16774_1759, lhf:JCM16775_0837, noa:BKM31_32915, now:GBF35_11770, pdc:CDIF630_02671, cdf:CD630_21970, pdc:CDIF630_02672, cdf:CD630_01150, cdf:CD630_01160, pfu:PF1771, cdf:CD630_01170, pdc:CDIF630_02670, pdc:CDIF630_02431, cdf:CD630_21991, cdf:CD630_01180, pdc:CDIF630_02669, cdf:CD630_21980, cdc:CD196_2555, cace:CACET_c13400, azz:DEW08_13305, age:AA314_06455, siw:GH266_22410, dvn:HQ394_03370, cdf:CD630_19380, pzu:PHZ_c0552, ksc:CD178_02739, vas:GT360_09370, esc:Entcl_0775, cko:CKO_00437, enr:H650_10540, kna:B0W47_00965, prg:RB151_009590, fbt:D770_25305, vei:Veis_0353, lagg:B0E33_10030, cdf:CD630_18060, cdf:CD630_34280, cdf:CD630_34270, mfs:MFS40622_0928, cdc:CD196_0040, cdf:CD630_07230, pbor:BSF38_00473, phy:AJ81_06075, toc:Toce_0214, pdc:CDIF630_01434, rxy:Rxyl_1354, cdf:CD630_28020, psf:PSE_3210, cdf:CD630_15340, rhb:NY08_5174, pdc:CDIF630_02610, mro:MROS_1678, rtr:RTCIAT899_CH00165, cdf:CD630_27710, cdf:CD630_15660, aba:Acid345_4728, cdf:CD630_07280, cdf:CD630_08330, rsa:RSal33209_0845, hhy:Halhy_4875, cdf:CD630_15820, cdf:CD630_19360, cdf:CD630_19370, pdc:CDIF630_01578, cdf:CD630_01300, ols:Olsu_1422, cdc:CD196_1084, vbs:EGM51_15505